A KEGG organism pathway
Organism: Stenotrophomonas maltophilia JV3 (Prokaryotes > Bacteria > other Gammaproteobacteria > Stenotrophomonas)
Projected from a reference pathway through KEGG orthologs, so not all of it need apply to this organism.

[Genes]
BurJV3_3470: Beta-N-acetylhexosaminidase [K12373; EC 3.2.1.52]
BurJV3_1838: Beta-mannosidase [K01192; EC 3.2.1.25]
BurJV3_1825: N(4)-(beta-N-acetylglucosaminyl)-L-asparaginase [K01444; EC 3.5.1.26]

This pathway is Lysosome - Stenotrophomonas maltophilia JV3.
KEGG pathway buj04142
Class: Cellular Processes > Transport and catabolism
